# Teichoic acid biosynthesis - Synechococcus sp. NIES-970
KEGG pathway synn00552
Organism: Synechococcus sp. NIES-970 (Prokaryotes > Bacteria > Cyanobacteriota > Picosynechococcus)
Genes are placed on KEGG's reference pathway by orthology. The organism may not use every step.
Only part of this genome's gene assignments is listed here.
Class: Metabolism > Glycan biosynthesis and metabolism

Teichoic acids (TAs) are a class of cell surface glycopolymers found in the cell wall of Gram-positive bacteria. They are anionic polymers consisting of glycerol phosphate (GroP) or ribitol phosphate (RboP) repeat units linked by phosphodiester bonds. There are two types of teichoic acids: wall teichoic acid (WTA), which is attached to peptidoglycan by a disaccharide linkage unit, and lipoteichoic acid (LTA), which is attached to the plasma membrane by the Glc-DAG anchor. The repat units of both WTA and LTA may further be modified by glycosyl residues and/or D-alanine esters, generating structural variations.

Reactions
  di-trans,poly-cis-Undecaprenyl diphosphate => di-trans,poly-cis-Undecaprenyl phosphate. di-trans,poly-cis-Undecaprenyl diphosphate + H2O <=> di-trans,poly-cis-Undecaprenyl phosphate + Orthophosphate (R05627, EC 3.6.1.27). Catalysed by undecaprenyl-diphosphatase: NIES970_03080.
  UDP-N-acetyl-D-glucosamine + di-trans,poly-cis-Undecaprenyl phosphate => N-Acetyl-alpha-D-glucosaminyl-diphospho-ditrans,octacis-undecaprenol. UDP-N-acetyl-D-glucosamine + di-trans,poly-cis-Undecaprenyl phosphate <=> N-Acetyl-alpha-D-glucosaminyl-diphospho-ditrans,octacis-undecaprenol + UMP (R12859, EC 2.7.8.33). Catalysed by UDP-GlcNAc:undecaprenyl-phosphate/decaprenyl-phosphate GlcNAc-1-phosphate transferase: tagO (NIES970_04620).
  N-Acetyl-alpha-D-glucosaminyl-diphospho-ditrans,octacis-undecaprenol + UDP-N-acetyl-D-mannosamine => N-Acetyl-beta-D-mannosaminyl-(1->4)-N-acetyl-alpha-D-glucosaminyl-diphospho-ditrans,octacis-undecaprenol. UDP-N-acetyl-D-mannosamine + N-Acetyl-alpha-D-glucosaminyl-diphospho-ditrans,octacis-undecaprenol <=> N-Acetyl-beta-D-mannosaminyl-(1->4)-N-acetyl-alpha-D-glucosaminyl-diphospho-ditrans,octacis-undecaprenol + UDP (R06129, EC 2.4.1.187). Catalysed by N-acetylglucosaminyldiphosphoundecaprenol N-acetyl-beta-D-mannosaminyltransferase: NIES970_03930, rffM (NIES970_08860).

Other genes on the map
  NIES970_12540: cell envelope-related transcriptional attenuator, LytR domain [K01005; EC 2.7.8.-]
